Pathway: Cysteine and methionine metabolism - Bifidobacterium longum BXY01
KEGG pathway blx00270
Organism: Bifidobacterium longum BXY01 (Prokaryotes > Bacteria > Actinomycetota > Bifidobacterium)
Projected from a reference pathway through KEGG orthologs, so not all of it need apply to this organism.
Class: Metabolism > Amino acid metabolism

## Methionine biosynthesis, aspartate => homoserine => methionine (module M00017, partly present)
1. L-Aspartate => 4-Phospho-L-aspartate. Reaction R00480. No gene is listed for this step.
2. 4-Phospho-L-aspartate => L-Aspartate 4-semialdehyde. L-Aspartate 4-semialdehyde + Orthophosphate + NADP+ <=> 4-Phospho-L-aspartate + NADPH + H+ (R02291, EC 1.2.1.11). Catalysed by aspartate-semialdehyde dehydrogenase: GS08_00790.
3. L-Aspartate 4-semialdehyde <=> L-Homoserine. L-Homoserine + NAD+ <=> L-Aspartate 4-semialdehyde + NADH + H+ (R01773, EC 1.1.1.3). Catalysed by homoserine dehydrogenase: GS08_09570. Alternatively: L-Homoserine + NADP+ <=> L-Aspartate 4-semialdehyde + NADPH + H+ (R01775, EC 1.1.1.3). Catalysed by homoserine dehydrogenase: GS08_09570.
4. L-Homoserine <=> O-Succinyl-L-homoserine. Succinyl-CoA + L-Homoserine <=> CoA + O-Succinyl-L-homoserine (R01777, EC 2.3.1.46). Catalysed by homoserine O-succinyltransferase/O-acetyltransferase: GS08_01430.
5. O-Succinyl-L-homoserine => L-Cystathionine. O-Succinyl-L-homoserine + L-Cysteine <=> L-Cystathionine + Succinate (R03260, EC 2.5.1.48). Catalysed by cystathionine gamma-synthase: GS08_02785.
6. From the product of step 3: L-Homoserine => O-Phospho-L-homoserine. ATP + L-Homoserine <=> ADP + O-Phospho-L-homoserine (R01771, EC 2.7.1.39). Catalysed by homoserine kinase: GS08_09565.
7. O-Phospho-L-homoserine => L-Cystathionine. Reaction R13363. No gene is listed for this step.
8. L-Cystathionine => L-Homocysteine. L-Cystathionine + H2O <=> L-Homocysteine + Ammonia + Pyruvate (R01286, EC 4.4.1.13). Catalysed by cysteine-S-conjugate beta-lyase: GS08_07255; cysteine-S-conjugate beta-lyase: GS08_09590, GS08_07875.
9. L-Homocysteine => L-Methionine. 5-Methyltetrahydropteroyltri-L-glutamate + L-Homocysteine <=> Tetrahydropteroyltri-L-glutamate + L-Methionine (R04405, EC 2.1.1.14). Catalysed by 5-methyltetrahydropteroyltriglutamate--homocysteine methyltransferase: GS08_04915.

## Methionine degradation (module M00035, partly present)
1. L-Methionine => S-Adenosyl-L-methionine. Orthophosphate + Diphosphate + S-Adenosyl-L-methionine <=> ATP + L-Methionine + H2O (R00177, EC 2.5.1.6). Catalysed by S-adenosylmethionine synthetase: GS08_07805.
2. S-Adenosyl-L-methionine => S-Adenosyl-L-homocysteine. S-Adenosyl-L-methionine + DNA cytosine <=> S-Adenosyl-L-homocysteine + 5-Methylcytosine in DNA (R04858, EC 2.1.1.37). Catalysed by DNA (cytosine-5)-methyltransferase 1: GS08_01005.
3. S-Adenosyl-L-homocysteine => L-Homocysteine. Reaction R00192. No gene is listed for this step.
4. L-Serine + L-Homocysteine => L-Cystathionine. L-Serine + L-Homocysteine <=> L-Cystathionine + H2O (R01290, EC 4.2.1.22). Catalysed by cystathionine beta-synthase: GS08_02780.

## Cysteine biosynthesis, methionine => cysteine (module M00609, partly present)
1. L-Methionine => S-Adenosyl-L-methionine. Reaction R00177 (GS08_07805), as in step 1 of module M00035.
2. S-Adenosyl-L-methionine => S-Adenosyl-L-homocysteine. Reaction R10404. No gene is listed for this step.
3. S-Adenosyl-L-homocysteine => S-Ribosyl-L-homocysteine. S-Adenosyl-L-homocysteine + H2O <=> S-Ribosyl-L-homocysteine + Adenine (R00194, EC 3.2.2.9). Catalysed by adenosylhomocysteine nucleosidase: GS08_01785.
4. S-Ribosyl-L-homocysteine => L-Homocysteine. S-Ribosyl-L-homocysteine <=> (S)-4,5-Dihydroxypentane-2,3-dione + L-Homocysteine (R01291, EC 4.4.1.21). Catalysed by S-ribosylhomocysteine lyase: GS08_02800.
5. L-Homocysteine => L-Cystathionine. Reaction R10305. No gene is listed for this step.
6. L-Cystathionine <=> L-Cysteine. Reaction R01001. No gene is listed for this step.

## Further reactions
- 5'-Methylthioadenosine => 5-Methylthio-D-ribose. 5'-Methylthioadenosine + H2O <=> Adenine + 5-Methylthio-D-ribose (R01401, EC 3.2.2.9). Catalysed by adenosylhomocysteine nucleosidase: GS08_01785.
- 5'-Methylthioadenosine => S-Methyl-5-thio-D-ribose 1-phosphate. 5'-Methylthioadenosine + Orthophosphate <=> Adenine + S-Methyl-5-thio-D-ribose 1-phosphate (R01402, EC 2.4.2.28). Catalysed by purine-nucleoside/S-methyl-5'-thioadenosine phosphorylase / adenosine deaminase: GS08_01740.
- Methanethiol => L-Methionine. O-Acetyl-L-homoserine + Methanethiol <=> L-Methionine + Acetate (R00651, EC 2.5.1.49). Catalysed by O-acetylhomoserine (thiol)-lyase: GS08_04155, GS08_07210.
- L-Homoserine => O-Acetyl-L-homoserine. Acetyl-CoA + L-Homoserine <=> CoA + O-Acetyl-L-homoserine (R01776, EC 2.3.1.31). Catalysed by homoserine O-succinyltransferase/O-acetyltransferase: GS08_01430.
- O-Acetyl-L-homoserine => L-Homocysteine. O-Acetyl-L-homoserine + Hydrogen sulfide <=> L-Homocysteine + Acetate (R01287, EC 2.5.1.49). Catalysed by O-acetylhomoserine (thiol)-lyase: GS08_04155, GS08_07210.
- O-Acetyl-L-homoserine => L-Homocysteine. O-Acetyl-L-homoserine + Thiosulfate + Thioredoxin + H+ <=> L-Homocysteine + Sulfite + Thioredoxin disulfide + Acetate (R02026). Catalysed by cystathionine gamma-synthase: GS08_02785; O-acetylhomoserine (thiol)-lyase: GS08_04155, GS08_07210.
- O-Acetyl-L-homoserine => L-Cystathionine. O-Acetyl-L-homoserine + L-Cysteine <=> L-Cystathionine + Acetate (R03217, EC 2.5.1.48). Catalysed by cystathionine gamma-synthase: GS08_02785.
- O-Succinyl-L-homoserine => 2-Oxobutanoate. O-Succinyl-L-homoserine + H2O <=> 2-Oxobutanoate + Succinate + Ammonia (R00999, EC 2.5.1.48). Catalysed by cystathionine gamma-synthase: GS08_02785.
- 2-Oxobutanoate <=> (S)-2-Aminobutanoate. (S)-2-Aminobutanoate + 2-Oxoglutarate <=> 2-Oxobutanoate + L-Glutamate (R10991, EC 2.6.1.42). Catalysed by branched-chain amino acid aminotransferase: GS08_04655.
- (S)-2-Aminobutanoate => gamma-L-Glutamyl-L-2-aminobutyrate. ATP + L-Glutamate + (S)-2-Aminobutanoate <=> ADP + Orthophosphate + gamma-L-Glutamyl-L-2-aminobutyrate (R10993, EC 6.3.2.2). Catalysed by glutamate---cysteine ligase: GS08_08015.
- O-Succinyl-L-homoserine => L-Homocysteine. O-Succinyl-L-homoserine + Hydrogen sulfide <=> L-Homocysteine + Succinate (R01288, EC 2.5.1.48). Catalysed by cystathionine gamma-synthase: GS08_02785.
- L-Cysteine <=> Pyruvate. L-Cysteine + H2O <=> Hydrogen sulfide + Pyruvate + Ammonia (R00782, EC 4.4.1.13). Catalysed by cysteine-S-conjugate beta-lyase: GS08_07255; cysteine-S-conjugate beta-lyase: GS08_09590, GS08_07875.
- 3-Sulfino-L-alanine => 3-Sulfinylpyruvate. 3-Sulfino-L-alanine + 2-Oxoglutarate <=> 3-Sulfinylpyruvate + L-Glutamate (R02619, EC 2.6.1.1). Catalysed by aspartate aminotransferase: GS08_09470; aspartate aminotransferase: GS08_04995.
- Mercaptopyruvate => 3-Mercaptolactate. 3-Mercaptolactate + NAD+ <=> Mercaptopyruvate + NADH + H+ (R03104, EC 1.1.1.27). Catalysed by L-lactate dehydrogenase: GS08_06815, ldh (GS08_05555).
- L-Cysteine <=> Mercaptopyruvate. L-Cysteine + 2-Oxoglutarate <=> Mercaptopyruvate + Glutamate (R00896, EC 2.6.1.1). Catalysed by aspartate aminotransferase: GS08_09470; aspartate aminotransferase: GS08_04995.
- L-Cysteate <=> 3-Sulfopyruvate. L-Cysteate + 2-Oxoglutarate <=> 3-Sulfopyruvate + L-Glutamate (R02433, EC 2.6.1.1). Catalysed by aspartate aminotransferase: GS08_09470; aspartate aminotransferase: GS08_04995.
- L-Cystine => Thiocysteine. L-Cystine + H2O <=> Pyruvate + Ammonia + Thiocysteine (R02408, EC 4.4.1.13). Catalysed by cysteine-S-conjugate beta-lyase: GS08_07255; cysteine-S-conjugate beta-lyase: GS08_09590, GS08_07875.
- L-Serine => Dehydroalanine. L-Serine <=> Dehydroalanine + H2O (R00590, EC 4.3.1.17). Catalysed by L-serine dehydratase: GS08_03585.
- O-Phospho-L-serine <=> 3-Phosphonooxypyruvate. O-Phospho-L-serine + 2-Oxoglutarate <=> 3-Phosphonooxypyruvate + L-Glutamate (R04173, EC 2.6.1.52). Catalysed by phosphoserine aminotransferase: GS08_08645.
- 3-Phosphonooxypyruvate <=> 3-Phospho-D-glycerate. 3-Phospho-D-glycerate + NAD+ <=> 3-Phosphonooxypyruvate + NADH + H+ (R01513, EC 1.1.1.95). Catalysed by D-3-phosphoglycerate dehydrogenase / 2-oxoglutarate reductase: GS08_06790.
